Organism: Homo sapiens

## Associated metabolites
PA(20:4(5E,8Z,12Z,14Z)-OH(11R)/i-14:0); PA(20:4(5E,8Z,12Z,14Z)-OH(11R)/i-15:0); PA(20:4(5E,8Z,12Z,14Z)-OH(11R)/i-16:0); PA(20:4(5E,8Z,12Z,14Z)-OH(11R)/i-17:0); PA(20:4(5E,8Z,12Z,14Z)-OH(11R)/i-18:0); PA(20:4(5E,8Z,12Z,14Z)-OH(11R)/i-19:0); PA(20:4(5E,8Z,12Z,14Z)-OH(11R)/i-20:0); PA(20:4(5E,8Z,12Z,14Z)-OH(11R)/i-21:0); PA(20:4(5E,8Z,12Z,14Z)-OH(11R)/i-22:0); PA(20:4(5E,8Z,12Z,14Z)-OH(11R)/i-24:0); PA(20:4(5E,8Z,12Z,14Z)-OH(11R)/P-16:0); PA(20:4(5Z,7E,11Z,14Z)-OH(9)/10:0); PA(20:4(5Z,7E,11Z,14Z)-OH(9)/12:0); PA(20:4(5Z,7E,11Z,14Z)-OH(9)/13:0); PA(20:4(5Z,7E,11Z,14Z)-OH(9)/14:0); PA(20:4(5Z,7E,11Z,14Z)-OH(9)/14:1(9Z)); PA(20:4(5Z,7E,11Z,14Z)-OH(9)/15:0); PA(20:4(5Z,7E,11Z,14Z)-OH(9)/16:0); PA(20:4(5Z,7E,11Z,14Z)-OH(9)/16:1(9Z)); PA(20:4(5Z,7E,11Z,14Z)-OH(9)/17:0); PA(20:4(5Z,7E,11Z,14Z)-OH(9)/18:0); PA(20:4(5Z,7E,11Z,14Z)-OH(9)/18:1(11Z)); PA(20:4(5Z,7E,11Z,14Z)-OH(9)/18:1(9Z)); PA(20:4(5Z,7E,11Z,14Z)-OH(9)/18:2(9Z,11Z)); PA(20:4(5Z,7E,11Z,14Z)-OH(9)/18:2(9Z,12Z)); PA(20:4(5Z,7E,11Z,14Z)-OH(9)/18:3(6Z,9Z,12Z)); PA(20:4(5Z,7E,11Z,14Z)-OH(9)/18:3(9Z,12Z,15Z)); PA(20:4(5Z,7E,11Z,14Z)-OH(9)/18:4(6Z,9Z,12Z,15Z)); PA(20:4(5Z,7E,11Z,14Z)-OH(9)/19:0); PA(20:4(5Z,7E,11Z,14Z)-OH(9)/19:2(10Z,13Z)); PA(20:4(5Z,7E,11Z,14Z)-OH(9)/20:0); PA(20:4(5Z,7E,11Z,14Z)-OH(9)/20:1(11Z)); PA(20:4(5Z,7E,11Z,14Z)-OH(9)/20:2(11Z,14Z)); PA(20:4(5Z,7E,11Z,14Z)-OH(9)/20:3(5Z,8Z,11Z)); PA(20:4(5Z,7E,11Z,14Z)-OH(9)/20:3(8Z,11Z,14Z)); PA(20:4(5Z,7E,11Z,14Z)-OH(9)/20:4(5Z,8Z,11Z,14Z)); PA(20:4(5Z,7E,11Z,14Z)-OH(9)/20:4(8Z,11Z,14Z,17Z)); PA(20:4(5Z,7E,11Z,14Z)-OH(9)/20:5(5Z,8Z,11Z,14Z,17Z)); PA(20:4(5Z,7E,11Z,14Z)-OH(9)/21:0); PA(20:4(5Z,7E,11Z,14Z)-OH(9)/22:0); PA(20:4(5Z,7E,11Z,14Z)-OH(9)/22:1(13Z)); PA(20:4(5Z,7E,11Z,14Z)-OH(9)/22:2(13Z,16Z)); PA(20:4(5Z,7E,11Z,14Z)-OH(9)/22:4(7Z,10Z,13Z,16Z)); PA(20:4(5Z,7E,11Z,14Z)-OH(9)/22:5(4Z,7Z,10Z,13Z,16Z)); PA(20:4(5Z,7E,11Z,14Z)-OH(9)/22:5(7Z,10Z,13Z,16Z,19Z)); PA(20:4(5Z,7E,11Z,14Z)-OH(9)/22:6(4Z,7Z,10Z,13Z,16Z,19Z)); PA(20:4(5Z,7E,11Z,14Z)-OH(9)/24:0); PA(20:4(5Z,7E,11Z,14Z)-OH(9)/24:1(15Z)); PA(20:4(5Z,7E,11Z,14Z)-OH(9)/2:0); PA(20:4(5Z,7E,11Z,14Z)-OH(9)/8:0); PA(20:4(5Z,7E,11Z,14Z)-OH(9)/a-13:0); PA(20:4(5Z,7E,11Z,14Z)-OH(9)/a-15:0); PA(20:4(5Z,7E,11Z,14Z)-OH(9)/a-17:0); PA(20:4(5Z,7E,11Z,14Z)-OH(9)/a-21:0); PA(20:4(5Z,7E,11Z,14Z)-OH(9)/a-25:0); PA(20:4(5Z,7E,11Z,14Z)-OH(9)/i-12:0); PA(20:4(5Z,7E,11Z,14Z)-OH(9)/i-13:0); PA(20:4(5Z,7E,11Z,14Z)-OH(9)/i-14:0); PA(20:4(5Z,7E,11Z,14Z)-OH(9)/i-15:0); PA(20:4(5Z,7E,11Z,14Z)-OH(9)/i-16:0); PA(20:4(5Z,7E,11Z,14Z)-OH(9)/i-17:0); PA(20:4(5Z,7E,11Z,14Z)-OH(9)/i-18:0); PA(20:4(5Z,7E,11Z,14Z)-OH(9)/i-19:0); PA(20:4(5Z,7E,11Z,14Z)-OH(9)/i-20:0); PA(20:4(5Z,7E,11Z,14Z)-OH(9)/i-21:0); PA(20:4(5Z,7E,11Z,14Z)-OH(9)/i-22:0); PA(20:4(5Z,7E,11Z,14Z)-OH(9)/i-24:0); PA(20:4(5Z,7E,11Z,14Z)-OH(9)/P-16:0); PA(20:4(5Z,8Z,10E,14Z)-OH(12S)/10:0); PA(20:4(5Z,8Z,10E,14Z)-OH(12S)/12:0); PA(20:4(5Z,8Z,10E,14Z)-OH(12S)/13:0); PA(20:4(5Z,8Z,10E,14Z)-OH(12S)/14:0); PA(20:4(5Z,8Z,10E,14Z)-OH(12S)/14:1(9Z)); PA(20:4(5Z,8Z,10E,14Z)-OH(12S)/15:0); PA(20:4(5Z,8Z,10E,14Z)-OH(12S)/16:0); PA(20:4(5Z,8Z,10E,14Z)-OH(12S)/16:1(9Z)); PA(20:4(5Z,8Z,10E,14Z)-OH(12S)/17:0); PA(20:4(5Z,8Z,10E,14Z)-OH(12S)/18:0); PA(20:4(5Z,8Z,10E,14Z)-OH(12S)/18:1(11Z)); PA(20:4(5Z,8Z,10E,14Z)-OH(12S)/18:1(9Z)); PA(20:4(5Z,8Z,10E,14Z)-OH(12S)/18:2(9Z,11Z)); PA(20:4(5Z,8Z,10E,14Z)-OH(12S)/18:2(9Z,12Z)); PA(20:4(5Z,8Z,10E,14Z)-OH(12S)/18:3(6Z,9Z,12Z)); PA(20:4(5Z,8Z,10E,14Z)-OH(12S)/18:3(9Z,12Z,15Z)); PA(20:4(5Z,8Z,10E,14Z)-OH(12S)/18:4(6Z,9Z,12Z,15Z)); PA(20:4(5Z,8Z,10E,14Z)-OH(12S)/19:0); PA(20:4(5Z,8Z,10E,14Z)-OH(12S)/19:2(10Z,13Z)); PA(20:4(5Z,8Z,10E,14Z)-OH(12S)/20:0); PA(20:4(5Z,8Z,10E,14Z)-OH(12S)/20:1(11Z)); PA(20:4(5Z,8Z,10E,14Z)-OH(12S)/20:2(11Z,14Z)); PA(20:4(5Z,8Z,10E,14Z)-OH(12S)/20:3(5Z,8Z,11Z)); PA(20:4(5Z,8Z,10E,14Z)-OH(12S)/20:3(8Z,11Z,14Z)); PA(20:4(5Z,8Z,10E,14Z)-OH(12S)/20:4(5Z,8Z,11Z,14Z)); PA(20:4(5Z,8Z,10E,14Z)-OH(12S)/20:4(8Z,11Z,14Z,17Z)); PA(20:4(5Z,8Z,10E,14Z)-OH(12S)/20:5(5Z,8Z,11Z,14Z,17Z)); PA(20:4(5Z,8Z,10E,14Z)-OH(12S)/21:0); PA(20:4(5Z,8Z,10E,14Z)-OH(12S)/22:0); PA(20:4(5Z,8Z,10E,14Z)-OH(12S)/22:1(13Z)); PA(20:4(5Z,8Z,10E,14Z)-OH(12S)/22:2(13Z,16Z)); PA(20:4(5Z,8Z,10E,14Z)-OH(12S)/22:4(7Z,10Z,13Z,16Z)); PA(20:4(5Z,8Z,10E,14Z)-OH(12S)/22:5(4Z,7Z,10Z,13Z,16Z)); PA(20:4(5Z,8Z,10E,14Z)-OH(12S)/22:5(7Z,10Z,13Z,16Z,19Z)); PA(20:4(5Z,8Z,10E,14Z)-OH(12S)/22:6(4Z,7Z,10Z,13Z,16Z,19Z)); PA(20:4(5Z,8Z,10E,14Z)-OH(12S)/24:0); PA(20:4(5Z,8Z,10E,14Z)-OH(12S)/24:1(15Z)); PA(20:4(5Z,8Z,10E,14Z)-OH(12S)/2:0); PA(20:4(5Z,8Z,10E,14Z)-OH(12S)/8:0); PA(20:4(5Z,8Z,10E,14Z)-OH(12S)/a-13:0); PA(20:4(5Z,8Z,10E,14Z)-OH(12S)/a-15:0); PA(20:4(5Z,8Z,10E,14Z)-OH(12S)/a-17:0); PA(20:4(5Z,8Z,10E,14Z)-OH(12S)/a-21:0); PA(20:4(5Z,8Z,10E,14Z)-OH(12S)/a-25:0); PA(20:4(5Z,8Z,10E,14Z)-OH(12S)/i-12:0); PA(20:4(5Z,8Z,10E,14Z)-OH(12S)/i-13:0); PA(20:4(5Z,8Z,10E,14Z)-OH(12S)/i-14:0); PA(20:4(5Z,8Z,10E,14Z)-OH(12S)/i-15:0); PA(20:4(5Z,8Z,10E,14Z)-OH(12S)/i-16:0); PA(20:4(5Z,8Z,10E,14Z)-OH(12S)/i-17:0); PA(20:4(5Z,8Z,10E,14Z)-OH(12S)/i-18:0); PA(20:4(5Z,8Z,10E,14Z)-OH(12S)/i-19:0); PA(20:4(5Z,8Z,10E,14Z)-OH(12S)/i-20:0); PA(20:4(5Z,8Z,10E,14Z)-OH(12S)/i-21:0); PA(20:4(5Z,8Z,10E,14Z)-OH(12S)/i-22:0); PA(20:4(5Z,8Z,10E,14Z)-OH(12S)/i-24:0); PA(20:4(5Z,8Z,10E,14Z)-OH(12S)/P-16:0); PA(20:4(5Z,8Z,11Z,13E)+=O(15)/10:0); PA(20:4(5Z,8Z,11Z,13E)+=O(15)/12:0); PA(20:4(5Z,8Z,11Z,13E)+=O(15)/13:0); PA(20:4(5Z,8Z,11Z,13E)+=O(15)/14:0); PA(20:4(5Z,8Z,11Z,13E)+=O(15)/14:1(9Z)); PA(20:4(5Z,8Z,11Z,13E)+=O(15)/15:0); PA(20:4(5Z,8Z,11Z,13E)+=O(15)/16:0); PA(20:4(5Z,8Z,11Z,13E)+=O(15)/16:1(9Z)); PA(20:4(5Z,8Z,11Z,13E)+=O(15)/17:0); PA(20:4(5Z,8Z,11Z,13E)+=O(15)/18:0); PA(20:4(5Z,8Z,11Z,13E)+=O(15)/18:1(11Z)); PA(20:4(5Z,8Z,11Z,13E)+=O(15)/18:1(9Z)); PA(20:4(5Z,8Z,11Z,13E)+=O(15)/18:2(9Z,11Z)); PA(20:4(5Z,8Z,11Z,13E)+=O(15)/18:2(9Z,12Z)); PA(20:4(5Z,8Z,11Z,13E)+=O(15)/18:3(6Z,9Z,12Z)); PA(20:4(5Z,8Z,11Z,13E)+=O(15)/18:3(9Z,12Z,15Z)); PA(20:4(5Z,8Z,11Z,13E)+=O(15)/18:4(6Z,9Z,12Z,15Z)); PA(20:4(5Z,8Z,11Z,13E)+=O(15)/19:0); PA(20:4(5Z,8Z,11Z,13E)+=O(15)/19:2(10Z,13Z)); PA(20:4(5Z,8Z,11Z,13E)+=O(15)/20:0); PA(20:4(5Z,8Z,11Z,13E)+=O(15)/20:1(11Z)); PA(20:4(5Z,8Z,11Z,13E)+=O(15)/20:2(11Z,14Z)); PA(20:4(5Z,8Z,11Z,13E)+=O(15)/20:3(5Z,8Z,11Z)); PA(20:4(5Z,8Z,11Z,13E)+=O(15)/20:3(8Z,11Z,14Z)); PA(20:4(5Z,8Z,11Z,13E)+=O(15)/20:4(5Z,8Z,11Z,14Z)); PA(20:4(5Z,8Z,11Z,13E)+=O(15)/20:4(8Z,11Z,14Z,17Z)); PA(20:4(5Z,8Z,11Z,13E)+=O(15)/20:5(5Z,8Z,11Z,14Z,17Z)); PA(20:4(5Z,8Z,11Z,13E)+=O(15)/21:0); PA(20:4(5Z,8Z,11Z,13E)+=O(15)/22:0); PA(20:4(5Z,8Z,11Z,13E)+=O(15)/22:1(13Z)); PA(20:4(5Z,8Z,11Z,13E)+=O(15)/22:2(13Z,16Z)); PA(20:4(5Z,8Z,11Z,13E)+=O(15)/22:4(7Z,10Z,13Z,16Z)); PA(20:4(5Z,8Z,11Z,13E)+=O(15)/22:5(4Z,7Z,10Z,13Z,16Z)); PA(20:4(5Z,8Z,11Z,13E)+=O(15)/22:5(7Z,10Z,13Z,16Z,19Z)); PA(20:4(5Z,8Z,11Z,13E)+=O(15)/22:6(4Z,7Z,10Z,13Z,16Z,19Z)); PA(20:4(5Z,8Z,11Z,13E)+=O(15)/24:0); PA(20:4(5Z,8Z,11Z,13E)+=O(15)/24:1(15Z)); PA(20:4(5Z,8Z,11Z,13E)+=O(15)/2:0); PA(20:4(5Z,8Z,11Z,13E)+=O(15)/8:0); PA(20:4(5Z,8Z,11Z,13E)+=O(15)/a-13:0); PA(20:4(5Z,8Z,11Z,13E)+=O(15)/a-15:0); PA(20:4(5Z,8Z,11Z,13E)+=O(15)/a-17:0); PA(20:4(5Z,8Z,11Z,13E)+=O(15)/a-21:0); PA(20:4(5Z,8Z,11Z,13E)+=O(15)/a-25:0); PA(20:4(5Z,8Z,11Z,13E)+=O(15)/i-12:0); PA(20:4(5Z,8Z,11Z,13E)+=O(15)/i-13:0); PA(20:4(5Z,8Z,11Z,13E)+=O(15)/i-14:0); PA(20:4(5Z,8Z,11Z,13E)+=O(15)/i-15:0); PA(20:4(5Z,8Z,11Z,13E)+=O(15)/i-16:0); PA(20:4(5Z,8Z,11Z,13E)+=O(15)/i-17:0); PA(20:4(5Z,8Z,11Z,13E)+=O(15)/i-18:0); PA(20:4(5Z,8Z,11Z,13E)+=O(15)/i-19:0); PA(20:4(5Z,8Z,11Z,13E)+=O(15)/i-20:0); PA(20:4(5Z,8Z,11Z,13E)+=O(15)/i-21:0); PA(20:4(5Z,8Z,11Z,13E)+=O(15)/i-22:0); PA(20:4(5Z,8Z,11Z,13E)+=O(15)/i-24:0); PA(20:4(5Z,8Z,11Z,13E)+=O(15)/P-16:0); PA(20:4(5Z,8Z,11Z,13E)-OH(15S)/10:0); PA(20:4(5Z,8Z,11Z,13E)-OH(15S)/12:0); PA(20:4(5Z,8Z,11Z,13E)-OH(15S)/13:0); PA(20:4(5Z,8Z,11Z,13E)-OH(15S)/14:0); PA(20:4(5Z,8Z,11Z,13E)-OH(15S)/14:1(9Z)); PA(20:4(5Z,8Z,11Z,13E)-OH(15S)/15:0); PA(20:4(5Z,8Z,11Z,13E)-OH(15S)/16:0); PA(20:4(5Z,8Z,11Z,13E)-OH(15S)/16:1(9Z)); PA(20:4(5Z,8Z,11Z,13E)-OH(15S)/17:0); PA(20:4(5Z,8Z,11Z,13E)-OH(15S)/18:0); PA(20:4(5Z,8Z,11Z,13E)-OH(15S)/18:1(11Z)); PA(20:4(5Z,8Z,11Z,13E)-OH(15S)/18:1(9Z)); PA(20:4(5Z,8Z,11Z,13E)-OH(15S)/18:2(9Z,11Z)); PA(20:4(5Z,8Z,11Z,13E)-OH(15S)/18:2(9Z,12Z)); PA(20:4(5Z,8Z,11Z,13E)-OH(15S)/18:3(6Z,9Z,12Z)); PA(20:4(5Z,8Z,11Z,13E)-OH(15S)/18:3(9Z,12Z,15Z)); PA(20:4(5Z,8Z,11Z,13E)-OH(15S)/18:4(6Z,9Z,12Z,15Z)); PA(20:4(5Z,8Z,11Z,13E)-OH(15S)/19:0); PA(20:4(5Z,8Z,11Z,13E)-OH(15S)/19:2(10Z,13Z)); PA(20:4(5Z,8Z,11Z,13E)-OH(15S)/20:0); PA(20:4(5Z,8Z,11Z,13E)-OH(15S)/20:1(11Z)); PA(20:4(5Z,8Z,11Z,13E)-OH(15S)/20:2(11Z,14Z)); PA(20:4(5Z,8Z,11Z,13E)-OH(15S)/20:3(5Z,8Z,11Z)); PA(20:4(5Z,8Z,11Z,13E)-OH(15S)/20:3(8Z,11Z,14Z)); PA(20:4(5Z,8Z,11Z,13E)-OH(15S)/20:4(5Z,8Z,11Z,14Z)); PA(20:4(5Z,8Z,11Z,13E)-OH(15S)/20:4(8Z,11Z,14Z,17Z)); PA(20:4(5Z,8Z,11Z,13E)-OH(15S)/20:5(5Z,8Z,11Z,14Z,17Z)); PA(20:4(5Z,8Z,11Z,13E)-OH(15S)/21:0); PA(20:4(5Z,8Z,11Z,13E)-OH(15S)/22:0); PA(20:4(5Z,8Z,11Z,13E)-OH(15S)/22:1(13Z)); PA(20:4(5Z,8Z,11Z,13E)-OH(15S)/22:2(13Z,16Z)); PA(20:4(5Z,8Z,11Z,13E)-OH(15S)/22:4(7Z,10Z,13Z,16Z)); PA(20:4(5Z,8Z,11Z,13E)-OH(15S)/22:5(4Z,7Z,10Z,13Z,16Z)); PA(20:4(5Z,8Z,11Z,13E)-OH(15S)/22:5(7Z,10Z,13Z,16Z,19Z)); PA(20:4(5Z,8Z,11Z,13E)-OH(15S)/22:6(4Z,7Z,10Z,13Z,16Z,19Z)); PA(20:4(5Z,8Z,11Z,13E)-OH(15S)/24:0); PA(20:4(5Z,8Z,11Z,13E)-OH(15S)/24:1(15Z)); PA(20:4(5Z,8Z,11Z,13E)-OH(15S)/2:0); PA(20:4(5Z,8Z,11Z,13E)-OH(15S)/8:0); PA(20:4(5Z,8Z,11Z,13E)-OH(15S)/a-13:0); PA(20:4(5Z,8Z,11Z,13E)-OH(15S)/a-15:0); PA(20:4(5Z,8Z,11Z,13E)-OH(15S)/a-17:0); PA(20:4(5Z,8Z,11Z,13E)-OH(15S)/a-21:0); PA(20:4(5Z,8Z,11Z,13E)-OH(15S)/a-25:0); PA(20:4(5Z,8Z,11Z,13E)-OH(15S)/i-12:0); PA(20:4(5Z,8Z,11Z,13E)-OH(15S)/i-13:0); PA(20:4(5Z,8Z,11Z,13E)-OH(15S)/i-14:0); PA(20:4(5Z,8Z,11Z,13E)-OH(15S)/i-15:0); PA(20:4(5Z,8Z,11Z,13E)-OH(15S)/i-16:0); PA(20:4(5Z,8Z,11Z,13E)-OH(15S)/i-17:0); PA(20:4(5Z,8Z,11Z,13E)-OH(15S)/i-18:0); PA(20:4(5Z,8Z,11Z,13E)-OH(15S)/i-19:0); PA(20:4(5Z,8Z,11Z,13E)-OH(15S)/i-20:0); PA(20:4(5Z,8Z,11Z,13E)-OH(15S)/i-21:0); PA(20:4(5Z,8Z,11Z,13E)-OH(15S)/i-22:0); PA(20:4(5Z,8Z,11Z,13E)-OH(15S)/i-24:0); PA(20:4(5Z,8Z,11Z,13E)-OH(15S)/P-16:0); PA(20:4(5Z,8Z,11Z,14Z)-OH(16R)/10:0); PA(20:4(5Z,8Z,11Z,14Z)-OH(16R)/12:0); PA(20:4(5Z,8Z,11Z,14Z)-OH(16R)/13:0); PA(20:4(5Z,8Z,11Z,14Z)-OH(16R)/14:0); PA(20:4(5Z,8Z,11Z,14Z)-OH(16R)/14:1(9Z)); PA(20:4(5Z,8Z,11Z,14Z)-OH(16R)/15:0); PA(20:4(5Z,8Z,11Z,14Z)-OH(16R)/16:0); PA(20:4(5Z,8Z,11Z,14Z)-OH(16R)/16:1(9Z)); PA(20:4(5Z,8Z,11Z,14Z)-OH(16R)/17:0); PA(20:4(5Z,8Z,11Z,14Z)-OH(16R)/18:0); PA(20:4(5Z,8Z,11Z,14Z)-OH(16R)/18:1(11Z)); PA(20:4(5Z,8Z,11Z,14Z)-OH(16R)/18:1(9Z)); PA(20:4(5Z,8Z,11Z,14Z)-OH(16R)/18:2(9Z,11Z)); PA(20:4(5Z,8Z,11Z,14Z)-OH(16R)/18:2(9Z,12Z)); PA(20:4(5Z,8Z,11Z,14Z)-OH(16R)/18:3(6Z,9Z,12Z)); PA(20:4(5Z,8Z,11Z,14Z)-OH(16R)/18:3(9Z,12Z,15Z)); PA(20:4(5Z,8Z,11Z,14Z)-OH(16R)/18:4(6Z,9Z,12Z,15Z)); PA(20:4(5Z,8Z,11Z,14Z)-OH(16R)/19:0); PA(20:4(5Z,8Z,11Z,14Z)-OH(16R)/19:2(10Z,13Z)); PA(20:4(5Z,8Z,11Z,14Z)-OH(16R)/20:0); PA(20:4(5Z,8Z,11Z,14Z)-OH(16R)/20:1(11Z)); PA(20:4(5Z,8Z,11Z,14Z)-OH(16R)/20:2(11Z,14Z)); PA(20:4(5Z,8Z,11Z,14Z)-OH(16R)/20:3(5Z,8Z,11Z)); PA(20:4(5Z,8Z,11Z,14Z)-OH(16R)/20:3(8Z,11Z,14Z)); PA(20:4(5Z,8Z,11Z,14Z)-OH(16R)/20:4(5Z,8Z,11Z,14Z)); PA(20:4(5Z,8Z,11Z,14Z)-OH(16R)/20:4(8Z,11Z,14Z,17Z)); PA(20:4(5Z,8Z,11Z,14Z)-OH(16R)/20:5(5Z,8Z,11Z,14Z,17Z)); PA(20:4(5Z,8Z,11Z,14Z)-OH(16R)/21:0); PA(20:4(5Z,8Z,11Z,14Z)-OH(16R)/22:0); PA(20:4(5Z,8Z,11Z,14Z)-OH(16R)/22:1(13Z)); PA(20:4(5Z,8Z,11Z,14Z)-OH(16R)/22:2(13Z,16Z)); PA(20:4(5Z,8Z,11Z,14Z)-OH(16R)/22:4(7Z,10Z,13Z,16Z)); PA(20:4(5Z,8Z,11Z,14Z)-OH(16R)/22:5(4Z,7Z,10Z,13Z,16Z)); PA(20:4(5Z,8Z,11Z,14Z)-OH(16R)/22:5(7Z,10Z,13Z,16Z,19Z)); PA(20:4(5Z,8Z,11Z,14Z)-OH(16R)/22:6(4Z,7Z,10Z,13Z,16Z,19Z)); PA(20:4(5Z,8Z,11Z,14Z)-OH(16R)/24:0); PA(20:4(5Z,8Z,11Z,14Z)-OH(16R)/24:1(15Z)); PA(20:4(5Z,8Z,11Z,14Z)-OH(16R)/2:0); PA(20:4(5Z,8Z,11Z,14Z)-OH(16R)/8:0); PA(20:4(5Z,8Z,11Z,14Z)-OH(16R)/a-13:0); PA(20:4(5Z,8Z,11Z,14Z)-OH(16R)/a-15:0); PA(20:4(5Z,8Z,11Z,14Z)-OH(16R)/a-17:0); PA(20:4(5Z,8Z,11Z,14Z)-OH(16R)/a-21:0); PA(20:4(5Z,8Z,11Z,14Z)-OH(16R)/a-25:0); PA(20:4(5Z,8Z,11Z,14Z)-OH(16R)/i-12:0); PA(20:4(5Z,8Z,11Z,14Z)-OH(16R)/i-13:0); PA(20:4(5Z,8Z,11Z,14Z)-OH(16R)/i-14:0); PA(20:4(5Z,8Z,11Z,14Z)-OH(16R)/i-15:0); PA(20:4(5Z,8Z,11Z,14Z)-OH(16R)/i-16:0); PA(20:4(5Z,8Z,11Z,14Z)-OH(16R)/i-17:0); PA(20:4(5Z,8Z,11Z,14Z)-OH(16R)/i-18:0); PA(20:4(5Z,8Z,11Z,14Z)-OH(16R)/i-19:0); PA(20:4(5Z,8Z,11Z,14Z)-OH(16R)/i-20:0); PA(20:4(5Z,8Z,11Z,14Z)-OH(16R)/i-21:0); PA(20:4(5Z,8Z,11Z,14Z)-OH(16R)/i-22:0); PA(20:4(5Z,8Z,11Z,14Z)-OH(16R)/i-24:0); PA(20:4(5Z,8Z,11Z,14Z)-OH(16R)/P-16:0); PA(20:4(5Z,8Z,11Z,14Z)-OH(17)/10:0); PA(20:4(5Z,8Z,11Z,14Z)-OH(17)/12:0); PA(20:4(5Z,8Z,11Z,14Z)-OH(17)/13:0); PA(20:4(5Z,8Z,11Z,14Z)-OH(17)/14:0); PA(20:4(5Z,8Z,11Z,14Z)-OH(17)/14:1(9Z)); PA(20:4(5Z,8Z,11Z,14Z)-OH(17)/15:0); PA(20:4(5Z,8Z,11Z,14Z)-OH(17)/16:0); PA(20:4(5Z,8Z,11Z,14Z)-OH(17)/16:1(9Z)); PA(20:4(5Z,8Z,11Z,14Z)-OH(17)/17:0); PA(20:4(5Z,8Z,11Z,14Z)-OH(17)/18:0); PA(20:4(5Z,8Z,11Z,14Z)-OH(17)/18:1(11Z)); PA(20:4(5Z,8Z,11Z,14Z)-OH(17)/18:1(9Z)); PA(20:4(5Z,8Z,11Z,14Z)-OH(17)/18:2(9Z,11Z)); PA(20:4(5Z,8Z,11Z,14Z)-OH(17)/18:2(9Z,12Z)); PA(20:4(5Z,8Z,11Z,14Z)-OH(17)/18:3(6Z,9Z,12Z)); PA(20:4(5Z,8Z,11Z,14Z)-OH(17)/18:3(9Z,12Z,15Z)); PA(20:4(5Z,8Z,11Z,14Z)-OH(17)/18:4(6Z,9Z,12Z,15Z)); PA(20:4(5Z,8Z,11Z,14Z)-OH(17)/19:0); PA(20:4(5Z,8Z,11Z,14Z)-OH(17)/19:2(10Z,13Z)); PA(20:4(5Z,8Z,11Z,14Z)-OH(17)/20:0); PA(20:4(5Z,8Z,11Z,14Z)-OH(17)/20:1(11Z)); PA(20:4(5Z,8Z,11Z,14Z)-OH(17)/20:2(11Z,14Z)); PA(20:4(5Z,8Z,11Z,14Z)-OH(17)/20:3(5Z,8Z,11Z)); PA(20:4(5Z,8Z,11Z,14Z)-OH(17)/20:3(8Z,11Z,14Z)); PA(20:4(5Z,8Z,11Z,14Z)-OH(17)/20:4(5Z,8Z,11Z,14Z)); PA(20:4(5Z,8Z,11Z,14Z)-OH(17)/20:4(8Z,11Z,14Z,17Z)); PA(20:4(5Z,8Z,11Z,14Z)-OH(17)/20:5(5Z,8Z,11Z,14Z,17Z)); PA(20:4(5Z,8Z,11Z,14Z)-OH(17)/21:0); PA(20:4(5Z,8Z,11Z,14Z)-OH(17)/22:0); PA(20:4(5Z,8Z,11Z,14Z)-OH(17)/22:1(13Z)); PA(20:4(5Z,8Z,11Z,14Z)-OH(17)/22:2(13Z,16Z)); PA(20:4(5Z,8Z,11Z,14Z)-OH(17)/22:4(7Z,10Z,13Z,16Z)); PA(20:4(5Z,8Z,11Z,14Z)-OH(17)/22:5(4Z,7Z,10Z,13Z,16Z)); PA(20:4(5Z,8Z,11Z,14Z)-OH(17)/22:5(7Z,10Z,13Z,16Z,19Z)); PA(20:4(5Z,8Z,11Z,14Z)-OH(17)/22:6(4Z,7Z,10Z,13Z,16Z,19Z)); PA(20:4(5Z,8Z,11Z,14Z)-OH(17)/24:0); PA(20:4(5Z,8Z,11Z,14Z)-OH(17)/24:1(15Z)); PA(20:4(5Z,8Z,11Z,14Z)-OH(17)/2:0); PA(20:4(5Z,8Z,11Z,14Z)-OH(17)/8:0); PA(20:4(5Z,8Z,11Z,14Z)-OH(17)/a-13:0); PA(20:4(5Z,8Z,11Z,14Z)-OH(17)/a-15:0); PA(20:4(5Z,8Z,11Z,14Z)-OH(17)/a-17:0); PA(20:4(5Z,8Z,11Z,14Z)-OH(17)/a-21:0); PA(20:4(5Z,8Z,11Z,14Z)-OH(17)/a-25:0); PA(20:4(5Z,8Z,11Z,14Z)-OH(17)/i-12:0); PA(20:4(5Z,8Z,11Z,14Z)-OH(17)/i-13:0); PA(20:4(5Z,8Z,11Z,14Z)-OH(17)/i-14:0); PA(20:4(5Z,8Z,11Z,14Z)-OH(17)/i-15:0); PA(20:4(5Z,8Z,11Z,14Z)-OH(17)/i-16:0); PA(20:4(5Z,8Z,11Z,14Z)-OH(17)/i-17:0); PA(20:4(5Z,8Z,11Z,14Z)-OH(17)/i-18:0); PA(20:4(5Z,8Z,11Z,14Z)-OH(17)/i-19:0); PA(20:4(5Z,8Z,11Z,14Z)-OH(17)/i-20:0); PA(20:4(5Z,8Z,11Z,14Z)-OH(17)/i-21:0); PA(20:4(5Z,8Z,11Z,14Z)-OH(17)/i-22:0); PA(20:4(5Z,8Z,11Z,14Z)-OH(17)/i-24:0); PA(20:4(5Z,8Z,11Z,14Z)-OH(17)/P-16:0); PA(20:4(5Z,8Z,11Z,14Z)-OH(18R)/10:0); PA(20:4(5Z,8Z,11Z,14Z)-OH(18R)/12:0); PA(20:4(5Z,8Z,11Z,14Z)-OH(18R)/13:0); PA(20:4(5Z,8Z,11Z,14Z)-OH(18R)/14:0); PA(20:4(5Z,8Z,11Z,14Z)-OH(18R)/14:1(9Z)); PA(20:4(5Z,8Z,11Z,14Z)-OH(18R)/15:0); PA(20:4(5Z,8Z,11Z,14Z)-OH(18R)/16:0); PA(20:4(5Z,8Z,11Z,14Z)-OH(18R)/16:1(9Z)); PA(20:4(5Z,8Z,11Z,14Z)-OH(18R)/17:0); PA(20:4(5Z,8Z,11Z,14Z)-OH(18R)/18:0); PA(20:4(5Z,8Z,11Z,14Z)-OH(18R)/18:1(11Z)); PA(20:4(5Z,8Z,11Z,14Z)-OH(18R)/18:1(9Z)); PA(20:4(5Z,8Z,11Z,14Z)-OH(18R)/18:2(9Z,11Z)); PA(20:4(5Z,8Z,11Z,14Z)-OH(18R)/18:2(9Z,12Z)); PA(20:4(5Z,8Z,11Z,14Z)-OH(18R)/18:3(6Z,9Z,12Z)); PA(20:4(5Z,8Z,11Z,14Z)-OH(18R)/18:3(9Z,12Z,15Z)); PA(20:4(5Z,8Z,11Z,14Z)-OH(18R)/18:4(6Z,9Z,12Z,15Z)); PA(20:4(5Z,8Z,11Z,14Z)-OH(18R)/19:0); PA(20:4(5Z,8Z,11Z,14Z)-OH(18R)/19:2(10Z,13Z)); PA(20:4(5Z,8Z,11Z,14Z)-OH(18R)/20:0); PA(20:4(5Z,8Z,11Z,14Z)-OH(18R)/20:1(11Z)); PA(20:4(5Z,8Z,11Z,14Z)-OH(18R)/20:2(11Z,14Z)); PA(20:4(5Z,8Z,11Z,14Z)-OH(18R)/20:3(5Z,8Z,11Z)); PA(20:4(5Z,8Z,11Z,14Z)-OH(18R)/20:3(8Z,11Z,14Z)); PA(20:4(5Z,8Z,11Z,14Z)-OH(18R)/20:4(5Z,8Z,11Z,14Z)); PA(20:4(5Z,8Z,11Z,14Z)-OH(18R)/20:4(8Z,11Z,14Z,17Z)); PA(20:4(5Z,8Z,11Z,14Z)-OH(18R)/20:5(5Z,8Z,11Z,14Z,17Z)); PA(20:4(5Z,8Z,11Z,14Z)-OH(18R)/21:0); PA(20:4(5Z,8Z,11Z,14Z)-OH(18R)/22:0); PA(20:4(5Z,8Z,11Z,14Z)-OH(18R)/22:1(13Z)); PA(20:4(5Z,8Z,11Z,14Z)-OH(18R)/22:2(13Z,16Z)); PA(20:4(5Z,8Z,11Z,14Z)-OH(18R)/22:4(7Z,10Z,13Z,16Z)); PA(20:4(5Z,8Z,11Z,14Z)-OH(18R)/22:5(4Z,7Z,10Z,13Z,16Z)); PA(20:4(5Z,8Z,11Z,14Z)-OH(18R)/22:5(7Z,10Z,13Z,16Z,19Z)); PA(20:4(5Z,8Z,11Z,14Z)-OH(18R)/22:6(4Z,7Z,10Z,13Z,16Z,19Z)); PA(20:4(5Z,8Z,11Z,14Z)-OH(18R)/24:0); PA(20:4(5Z,8Z,11Z,14Z)-OH(18R)/24:1(15Z)); PA(20:4(5Z,8Z,11Z,14Z)-OH(18R)/2:0); PA(20:4(5Z,8Z,11Z,14Z)-OH(18R)/8:0); PA(20:4(5Z,8Z,11Z,14Z)-OH(18R)/a-13:0); PA(20:4(5Z,8Z,11Z,14Z)-OH(18R)/a-15:0); PA(20:4(5Z,8Z,11Z,14Z)-OH(18R)/a-17:0); PA(20:4(5Z,8Z,11Z,14Z)-OH(18R)/a-21:0); PA(20:4(5Z,8Z,11Z,14Z)-OH(18R)/a-25:0); PA(20:4(5Z,8Z,11Z,14Z)-OH(18R)/i-12:0); PA(20:4(5Z,8Z,11Z,14Z)-OH(18R)/i-13:0); PA(20:4(5Z,8Z,11Z,14Z)-OH(18R)/i-14:0); PA(20:4(5Z,8Z,11Z,14Z)-OH(18R)/i-15:0); PA(20:4(5Z,8Z,11Z,14Z)-OH(18R)/i-16:0); PA(20:4(5Z,8Z,11Z,14Z)-OH(18R)/i-17:0); PA(20:4(5Z,8Z,11Z,14Z)-OH(18R)/i-18:0); PA(20:4(5Z,8Z,11Z,14Z)-OH(18R)/i-19:0); PA(20:4(5Z,8Z,11Z,14Z)-OH(18R)/i-20:0); PA(20:4(5Z,8Z,11Z,14Z)-OH(18R)/i-21:0); PA(20:4(5Z,8Z,11Z,14Z)-OH(18R)/i-22:0); PA(20:4(5Z,8Z,11Z,14Z)-OH(18R)/i-24:0); PA(20:4(5Z,8Z,11Z,14Z)-OH(18R)/P-16:0); PA(20:4(5Z,8Z,11Z,14Z)-OH(19S)/10:0); PA(20:4(5Z,8Z,11Z,14Z)-OH(19S)/12:0); PA(20:4(5Z,8Z,11Z,14Z)-OH(19S)/13:0); PA(20:4(5Z,8Z,11Z,14Z)-OH(19S)/14:0); PA(20:4(5Z,8Z,11Z,14Z)-OH(19S)/14:1(9Z)); PA(20:4(5Z,8Z,11Z,14Z)-OH(19S)/15:0); PA(20:4(5Z,8Z,11Z,14Z)-OH(19S)/16:0); PA(20:4(5Z,8Z,11Z,14Z)-OH(19S)/16:1(9Z)); PA(20:4(5Z,8Z,11Z,14Z)-OH(19S)/17:0); PA(20:4(5Z,8Z,11Z,14Z)-OH(19S)/18:0); PA(20:4(5Z,8Z,11Z,14Z)-OH(19S)/18:1(11Z)); PA(20:4(5Z,8Z,11Z,14Z)-OH(19S)/18:1(9Z)); PA(20:4(5Z,8Z,11Z,14Z)-OH(19S)/18:2(9Z,11Z)); PA(20:4(5Z,8Z,11Z,14Z)-OH(19S)/18:2(9Z,12Z)); PA(20:4(5Z,8Z,11Z,14Z)-OH(19S)/18:3(6Z,9Z,12Z)); PA(20:4(5Z,8Z,11Z,14Z)-OH(19S)/18:3(9Z,12Z,15Z)); PA(20:4(5Z,8Z,11Z,14Z)-OH(19S)/18:4(6Z,9Z,12Z,15Z)); PA(20:4(5Z,8Z,11Z,14Z)-OH(19S)/19:0); PA(20:4(5Z,8Z,11Z,14Z)-OH(19S)/19:2(10Z,13Z)); PA(20:4(5Z,8Z,11Z,14Z)-OH(19S)/20:0); PA(20:4(5Z,8Z,11Z,14Z)-OH(19S)/20:1(11Z)); PA(20:4(5Z,8Z,11Z,14Z)-OH(19S)/20:2(11Z,14Z)); PA(20:4(5Z,8Z,11Z,14Z)-OH(19S)/20:3(5Z,8Z,11Z)); PA(20:4(5Z,8Z,11Z,14Z)-OH(19S)/20:3(8Z,11Z,14Z)); PA(20:4(5Z,8Z,11Z,14Z)-OH(19S)/20:4(5Z,8Z,11Z,14Z)); PA(20:4(5Z,8Z,11Z,14Z)-OH(19S)/20:4(8Z,11Z,14Z,17Z)); PA(20:4(5Z,8Z,11Z,14Z)-OH(19S)/20:5(5Z,8Z,11Z,14Z,17Z)); PA(20:4(5Z,8Z,11Z,14Z)-OH(19S)/21:0); PA(20:4(5Z,8Z,11Z,14Z)-OH(19S)/22:0); PA(20:4(5Z,8Z,11Z,14Z)-OH(19S)/22:1(13Z)); PA(20:4(5Z,8Z,11Z,14Z)-OH(19S)/22:2(13Z,16Z)); PA(20:4(5Z,8Z,11Z,14Z)-OH(19S)/22:4(7Z,10Z,13Z,16Z)); PA(20:4(5Z,8Z,11Z,14Z)-OH(19S)/22:5(4Z,7Z,10Z,13Z,16Z)); PA(20:4(5Z,8Z,11Z,14Z)-OH(19S)/22:5(7Z,10Z,13Z,16Z,19Z)); PA(20:4(5Z,8Z,11Z,14Z)-OH(19S)/22:6(4Z,7Z,10Z,13Z,16Z,19Z)); PA(20:4(5Z,8Z,11Z,14Z)-OH(19S)/24:0); PA(20:4(5Z,8Z,11Z,14Z)-OH(19S)/24:1(15Z)); PA(20:4(5Z,8Z,11Z,14Z)-OH(19S)/2:0); PA(20:4(5Z,8Z,11Z,14Z)-OH(19S)/8:0); PA(20:4(5Z,8Z,11Z,14Z)-OH(19S)/a-13:0); PA(20:4(5Z,8Z,11Z,14Z)-OH(19S)/a-15:0); PA(20:4(5Z,8Z,11Z,14Z)-OH(19S)/a-17:0); PA(20:4(5Z,8Z,11Z,14Z)-OH(19S)/a-21:0); PA(20:4(5Z,8Z,11Z,14Z)-OH(19S)/a-25:0); PA(20:4(5Z,8Z,11Z,14Z)-OH(19S)/i-12:0); PA(20:4(5Z,8Z,11Z,14Z)-OH(19S)/i-13:0); PA(20:4(5Z,8Z,11Z,14Z)-OH(19S)/i-14:0); PA(20:4(5Z,8Z,11Z,14Z)-OH(19S)/i-15:0); PA(20:4(5Z,8Z,11Z,14Z)-OH(19S)/i-16:0); PA(20:4(5Z,8Z,11Z,14Z)-OH(19S)/i-17:0); PA(20:4(5Z,8Z,11Z,14Z)-OH(19S)/i-18:0); PA(20:4(5Z,8Z,11Z,14Z)-OH(19S)/i-19:0); PA(20:4(5Z,8Z,11Z,14Z)-OH(19S)/i-20:0); PA(20:4(5Z,8Z,11Z,14Z)-OH(19S)/i-21:0); PA(20:4(5Z,8Z,11Z,14Z)-OH(19S)/i-22:0); PA(20:4(5Z,8Z,11Z,14Z)-OH(19S)/i-24:0); PA(20:4(5Z,8Z,11Z,14Z)-OH(19S)/P-16:0); PA(20:4(5Z,8Z,11Z,14Z)-OH(20)/10:0); PA(20:4(5Z,8Z,11Z,14Z)-OH(20)/12:0); PA(20:4(5Z,8Z,11Z,14Z)-OH(20)/13:0); PA(20:4(5Z,8Z,11Z,14Z)-OH(20)/14:0); PA(20:4(5Z,8Z,11Z,14Z)-OH(20)/14:1(9Z)); PA(20:4(5Z,8Z,11Z,14Z)-OH(20)/15:0); PA(20:4(5Z,8Z,11Z,14Z)-OH(20)/16:0); PA(20:4(5Z,8Z,11Z,14Z)-OH(20)/16:1(9Z)); PA(20:4(5Z,8Z,11Z,14Z)-OH(20)/17:0); PA(20:4(5Z,8Z,11Z,14Z)-OH(20)/18:0); PA(20:4(5Z,8Z,11Z,14Z)-OH(20)/18:1(11Z)); PA(20:4(5Z,8Z,11Z,14Z)-OH(20)/18:1(9Z)); PA(20:4(5Z,8Z,11Z,14Z)-OH(20)/18:2(9Z,11Z)); PA(20:4(5Z,8Z,11Z,14Z)-OH(20)/18:2(9Z,12Z)); PA(20:4(5Z,8Z,11Z,14Z)-OH(20)/18:3(6Z,9Z,12Z)); PA(20:4(5Z,8Z,11Z,14Z)-OH(20)/18:3(9Z,12Z,15Z)); PA(20:4(5Z,8Z,11Z,14Z)-OH(20)/18:4(6Z,9Z,12Z,15Z)); PA(20:4(5Z,8Z,11Z,14Z)-OH(20)/19:0); PA(20:4(5Z,8Z,11Z,14Z)-OH(20)/19:2(10Z,13Z)); PA(20:4(5Z,8Z,11Z,14Z)-OH(20)/20:0); PA(20:4(5Z,8Z,11Z,14Z)-OH(20)/20:1(11Z)); PA(20:4(5Z,8Z,11Z,14Z)-OH(20)/20:2(11Z,14Z)); PA(20:4(5Z,8Z,11Z,14Z)-OH(20)/20:3(5Z,8Z,11Z)); PA(20:4(5Z,8Z,11Z,14Z)-OH(20)/20:3(8Z,11Z,14Z)); PA(20:4(5Z,8Z,11Z,14Z)-OH(20)/20:4(5Z,8Z,11Z,14Z)); PA(20:4(5Z,8Z,11Z,14Z)-OH(20)/20:4(8Z,11Z,14Z,17Z)); PA(20:4(5Z,8Z,11Z,14Z)-OH(20)/20:5(5Z,8Z,11Z,14Z,17Z)); PA(20:4(5Z,8Z,11Z,14Z)-OH(20)/21:0); PA(20:4(5Z,8Z,11Z,14Z)-OH(20)/22:0); PA(20:4(5Z,8Z,11Z,14Z)-OH(20)/22:1(13Z)); PA(20:4(5Z,8Z,11Z,14Z)-OH(20)/22:2(13Z,16Z)); PA(20:4(5Z,8Z,11Z,14Z)-OH(20)/22:4(7Z,10Z,13Z,16Z)); PA(20:4(5Z,8Z,11Z,14Z)-OH(20)/22:5(4Z,7Z,10Z,13Z,16Z)); PA(20:4(5Z,8Z,11Z,14Z)-OH(20)/22:5(7Z,10Z,13Z,16Z,19Z)); PA(20:4(5Z,8Z,11Z,14Z)-OH(20)/22:6(4Z,7Z,10Z,13Z,16Z,19Z)); PA(20:4(5Z,8Z,11Z,14Z)-OH(20)/24:0); PA(20:4(5Z,8Z,11Z,14Z)-OH(20)/24:1(15Z)); PA(20:4(5Z,8Z,11Z,14Z)-OH(20)/2:0); PA(20:4(5Z,8Z,11Z,14Z)-OH(20)/8:0); PA(20:4(5Z,8Z,11Z,14Z)-OH(20)/a-13:0); PA(20:4(5Z,8Z,11Z,14Z)-OH(20)/a-15:0); PA(20:4(5Z,8Z,11Z,14Z)-OH(20)/a-17:0); PA(20:4(5Z,8Z,11Z,14Z)-OH(20)/a-21:0); PA(20:4(5Z,8Z,11Z,14Z)-OH(20)/a-25:0); PA(20:4(5Z,8Z,11Z,14Z)-OH(20)/i-12:0); PA(20:4(5Z,8Z,11Z,14Z)-OH(20)/i-13:0); PA(20:4(5Z,8Z,11Z,14Z)-OH(20)/i-14:0); PA(20:4(5Z,8Z,11Z,14Z)-OH(20)/i-15:0); PA(20:4(5Z,8Z,11Z,14Z)-OH(20)/i-16:0); PA(20:4(5Z,8Z,11Z,14Z)-OH(20)/i-17:0); PA(20:4(5Z,8Z,11Z,14Z)-OH(20)/i-18:0); PA(20:4(5Z,8Z,11Z,14Z)-OH(20)/i-19:0); PA(20:4(5Z,8Z,11Z,14Z)-OH(20)/i-20:0); PA(20:4(5Z,8Z,11Z,14Z)-OH(20)/i-21:0); PA(20:4(5Z,8Z,11Z,14Z)-OH(20)/i-22:0); PA(20:4(5Z,8Z,11Z,14Z)-OH(20)/i-24:0); PA(20:4(5Z,8Z,11Z,14Z)-OH(20)/P-16:0); PA(20:4(5Z,8Z,11Z,14Z)/14:0); PA(20:4(5Z,8Z,11Z,14Z)/14:1(9Z)); PA(20:4(5Z,8Z,11Z,14Z)/15:0); PA(20:4(5Z,8Z,11Z,14Z)/16:0); PA(20:4(5Z,8Z,11Z,14Z)/16:1(9Z)); PA(20:4(5Z,8Z,11Z,14Z)/18:0); PA(20:4(5Z,8Z,11Z,14Z)/18:1(11Z)); PA(20:4(5Z,8Z,11Z,14Z)/18:1(12Z)-2OH(9,10)); PA(20:4(5Z,8Z,11Z,14Z)/18:1(12Z)-O(9S,10R)); PA(20:4(5Z,8Z,11Z,14Z)/18:1(9Z)); PA(20:4(5Z,8Z,11Z,14Z)/18:1(9Z)-O(12,13)); PA(20:4(5Z,8Z,11Z,14Z)/18:2(10E,12Z)+=O(9)); PA(20:4(5Z,8Z,11Z,14Z)/18:2(9Z,11E)+=O(13)); PA(20:4(5Z,8Z,11Z,14Z)/18:2(9Z,12Z)); PA(20:4(5Z,8Z,11Z,14Z)/18:3(10,12,15)-OH(9)); PA(20:4(5Z,8Z,11Z,14Z)/18:3(6Z,9Z,12Z)); PA(20:4(5Z,8Z,11Z,14Z)/18:3(9,11,15)-OH(13)); PA(20:4(5Z,8Z,11Z,14Z)/18:3(9Z,12Z,15Z)); PA(20:4(5Z,8Z,11Z,14Z)/18:4(6Z,9Z,12Z,15Z)); PA(20:4(5Z,8Z,11Z,14Z)/20:0); PA(20:4(5Z,8Z,11Z,14Z)/20:1(11Z)); PA(20:4(5Z,8Z,11Z,14Z)/20:2(11Z,14Z)); PA(20:4(5Z,8Z,11Z,14Z)/20:3(5Z,11Z,14Z)-O(8,9)); PA(20:4(5Z,8Z,11Z,14Z)/20:3(5Z,8Z,11Z)); PA(20:4(5Z,8Z,11Z,14Z)/20:3(5Z,8Z,11Z)-O(14R,15S)); PA(20:4(5Z,8Z,11Z,14Z)/20:3(5Z,8Z,14Z)-O(11S,12R)); PA(20:4(5Z,8Z,11Z,14Z)/20:3(6,8,11)-OH(5)); PA(20:4(5Z,8Z,11Z,14Z)/20:3(8Z,11Z,14Z)); PA(20:4(5Z,8Z,11Z,14Z)/20:3(8Z,11Z,14Z)-2OH(5,6)); PA(20:4(5Z,8Z,11Z,14Z)/20:3(8Z,11Z,14Z)-O(5,6)); PA(20:4(5Z,8Z,11Z,14Z)/20:4(5E,8Z,12Z,14Z)-OH(11R)); PA(20:4(5Z,8Z,11Z,14Z)/20:4(5Z,7E,11Z,14Z)-OH(9)); PA(20:4(5Z,8Z,11Z,14Z)/20:4(5Z,8Z,10E,14Z)-OH(12S)); PA(20:4(5Z,8Z,11Z,14Z)/20:4(5Z,8Z,11Z,13E)+=O(15)); PA(20:4(5Z,8Z,11Z,14Z)/20:4(5Z,8Z,11Z,13E)-OH(15S)); PA(20:4(5Z,8Z,11Z,14Z)/20:4(5Z,8Z,11Z,14Z))

Protein: Lipase member I (gene LIPI, UniProt Q6XZB0, HMDBP07318, locus 21q11.2); also called CT17, Cancer/testis antigen 17, LPD lipase, Membrane-associated phosphatidic acid-selective phospholipase A1-beta, mPA-PLA1 beta (part 5 of 11)